L-arginine biosynthesis III (via N-acetyl-L-citrulline) in an organism or community that the file does not name
Subsystem of L_lactis_310 (DriesClose/Validation-PaRMMoSaHN), a genome-scale metabolic model of an organism or community that the file does not name. It holds 8 reactions and 8 genes.

reaction | equation | compartment | EC | gene rule | PMID
rxn00414_c0: hydrogen-carbonate:L-glutamine amido-ligase (ADP-forming, carbamate-phosphorylating) | H2O + 2 ATP + L-Glutamine + H2CO3 → Phosphate + 2 H+ + 2 ADP + L-Glutamate + Carbamoylphosphate | cytosol | 6.3.5.5, 2.7.2.9 | MAHDIM_07725 and MAHDIM_09030 | -
rxn00192_c0: Acetyl-CoA:L-glutamate N-acetyltransferase | L-Glutamate + Acetyl-CoA → H+ + CoA + N-Acetyl-L-glutamate | cytosol | 2.3.1.1 | MAHDIM_04740 | -
rxn01917_c0: ATP:N-acetyl-L-glutamate 5-phosphotransferase | ATP + N-Acetyl-L-glutamate ⇌ ADP + n-acetylglutamyl-phosphate | cytosol | 2.7.2.8 | MAHDIM_04750 | -
rxn02465_c0: N-acetyl-L-glutamate-5-semialdehyde:NADP+ 5-oxidoreductase (phosphrylating) | Phosphate + NADP + 2-Acetamido-5-oxopentanoate ⇌ H+ + NADPH + n-acetylglutamyl-phosphate | cytosol | 1.2.1.38 | MAHDIM_04735 | -
rxn01637_c0: N2-Acetyl-L-ornithine:2-oxoglutarate aminotransferase | 2-Oxoglutarate + N-Acetylornithine ⇌ L-Glutamate + 2-Acetamido-5-oxopentanoate | cytosol | 2.6.1.11, 2.6.1.69 | MAHDIM_04745 | -
rxn01434_c0: L-Citrulline:L-aspartate ligase (AMP-forming) | ATP + Citrulline + L-Aspartate → PPi + 2 H+ + AMP + L-Argininosuccinate | cytosol | 6.3.4.5 | MAHDIM_00955 | -
rxn00802_c0: 2-(Nomega-L-arginino)succinate arginine-lyase (fumarate-forming) | L-Argininosuccinate ⇌ L-Arginine + Fumarate | cytosol | 4.3.2.1 | MAHDIM_00960 | -
rxn07456_c0: rxn07456 | 2 ATP + NH3 + H2CO3 → Phosphate + 2 H+ + 2 ADP + Carbamoylphosphate | cytosol | 6.3.5.5, 2.7.2.9 | MAHDIM_07725 and MAHDIM_09030 | -